One subsystem of filtered-Reactions.tbl (DriesClose/Validation-PaRMMoSaHN), a genome-scale metabolic model of an organism or community that the file does not name: 9 reactions and 3 genes.

1. Anaerobic Adenosine desoxribonucleotide-triphosphate reductase, EC 1.1.98.6
   H+ + ATP + Formate -> H2O + CO2 + dATP  (cytosol)
   Genes: KDHFCO_01480

2. Anaerobic Cytosine desoxribonucleotide-triphosphate reductase, EC 1.1.98.6
   H+ + Formate + CTP -> H2O + CO2 + dCTP  (cytosol)
   Genes: KDHFCO_01480

3. Anaerobic Guanine desoxribonucleotide-triphosphate reductase, EC 1.1.98.6
   H+ + Formate + GTP -> H2O + CO2 + dGTP  (cytosol)
   Genes: KDHFCO_01480

4. Anaerobic Uridine desoxribonucleotide-triphosphate reductase, EC 1.1.98.6
   H+ + UTP + Formate -> H2O + CO2 + dUTP  (cytosol)
   Genes: KDHFCO_01480

5. 2'-Deoxyadenosine 5'-diphosphate:oxidized-thioredoxin 2'-oxidoreductase, EC 1.17.4.1
   ADP + trdrd -> H2O + dADP + trdox  (cytosol)
   Genes: KDHFCO_08005 and KDHFCO_08010
   KEGG R02017; MetaNetX MNXR104060

6. 2'-Deoxyribonucleoside diphosphate:oxidized-thioredoxin 2'-oxidoreductase, EC 1.17.4.1
   H2O + trdox + 2'-Deoxyribonucleoside diphosphate <-> trdrd + Ribonucleoside diphosphate  (cytosol)
   Genes: KDHFCO_08005 and KDHFCO_08010
   KEGG R04294; MetaNetX MNXR108790

7. 2'-Deoxyguanosine 5'-diphosphate:oxidized-thioredoxin 2'-oxidoreductase, EC 1.17.4.1
   GDP + trdrd -> H2O + dGDP + trdox  (cytosol)
   Genes: KDHFCO_08005 and KDHFCO_08010
   KEGG R02019; MetaNetX MNXR104062

8. 2'-Deoxyuridine 5'-diphosphate:oxidized-thioredoxin 2'-oxidoreductase, EC 1.17.4.1
   UDP + trdrd -> H2O + dUDP + trdox  (cytosol)
   Genes: KDHFCO_08005 and KDHFCO_08010
   KEGG R02018; MetaNetX MNXR104066

9. 2'-Deoxycytidine diphosphate:oxidized-thioredoxin 2'-oxidoreductase, EC 1.17.4.1
   CDP + trdrd -> H2O + dCDP + trdox  (cytosol)
   Genes: KDHFCO_08005 and KDHFCO_08010
   KEGG R02024; MetaNetX MNXR104064

Genes: KDHFCO_08005, KDHFCO_08010, KDHFCO_01480

Subsystem: guanosine deoxyribonucleotides de novo biosynthesis II